Lactobacillus paracasei subsp. paracasei Lpp70 (Tjmoutinho/Lactobacillus): Glycine, serine and threonine metabolism
Organism: Lacticaseibacillus paracasei subsp. paracasei Lpp70
20 reactions and 19 genes.
The model file names no subsystems; reactions are grouped by the subsystem or pathway that their identifiers have in BiGG, VMH, KEGG or MetaCyc, so a group may be only a fragment of its pathway.

reaction | equation | compartment | EC | gene rule | PMID
rxn00337_c: ATP:L-aspartate 4-phosphotransferase | ATP + L-Aspartate <=> ADP + 4-Phospho-L-aspartate | cytosol | 2.7.2.4 | 1256198_._3_._peg_._351 | -
rxn01643_c: L-Aspartate-4-semialdehyde:NADP+ oxidoreductase (phosphorylating) | NADPH + H+ + 4-Phospho-L-aspartate => NADP + Phosphate + L-Aspartate4-semialdehyde | cytosol | 1.2.1.11 | 1256198_._3_._peg_._353 or 1256198_._3_._peg_._353 | -
rxn01301_c: L-Homoserine:NAD+ oxidoreductase | NAD + L-Homoserine <=> NADH + H+ + L-Aspartate4-semialdehyde | cytosol | 1.1.1.3 | 1256198_._3_._peg_._1141 or 1256198_._3_._peg_._1141 | -
rxn01302_c: L-Homoserine:NADP+ oxidoreductase | NADP + L-Homoserine <=> NADPH + H+ + L-Aspartate4-semialdehyde | cytosol | 1.1.1.3 | 1256198_._3_._peg_._1141 or 1256198_._3_._peg_._1141 | -
rxn01102_c: ATP:(R)-glycerate 3-phosphotransferase | ATP + Glycerate <=> ADP + H+ + 3-Phosphoglycerate | cytosol | 2.7.1.31 | 1256198_._3_._peg_._758 | -
rxn01101_c: 3-Phospho-D-glycerate:NAD+ 2-oxidoreductase | NAD + 3-Phosphoglycerate <=> NADH + H+ + 3-Phosphonooxypyruvate | cytosol | 1.1.1.95 | 1256198_._3_._peg_._2286 or 1256198_._3_._peg_._749 | -
rxn01013_c: D-Glycerate:NADP+ 2-oxidoreductase | NADP + Glycerate <=> NADPH + H+ + Hydroxypyruvate | cytosol | 1.1.1.79, 1.1.1.81 | 1256198_._3_._peg_._1198 or 1256198_._3_._peg_._1198 | -
rxn01011_c: D-Glycerate:NAD+ 2-oxidoreductase | NAD + Glycerate <=> NADH + H+ + Hydroxypyruvate | cytosol | 1.1.1.26, 1.1.1.29, 1.1.1.81 | 1256198_._3_._peg_._1198 or 1256198_._3_._peg_._1198 or 1256198_._3_._peg_._1198 | -
rxn01300_c: ATP:L-homoserine O-phosphotransferase | ATP + L-Homoserine <=> ADP + H+ + O-Phospho-L-homoserine | cytosol | 2.7.1.39 | 1256198_._3_._peg_._1143 | -
rxn01069_c: O-phospho-L-homoserine phosphate-lyase (adding water;L-threonine-forming) | H2O + O-Phospho-L-homoserine => Phosphate + L-Threonine | cytosol | 4.2.3.1, 4.2.99.2 | 1256198_._3_._peg_._1142 | -
rxn00737_c: L-threonine ammonia-lyase (2-oxobutanoate-forming) | L-Threonine => NH3 + 2-Oxobutyrate | cytosol | 4.3.1.19 | 1256198_._3_._peg_._1492 | -
rxn12191_c: rxn12191 | NADP + Choline <=> NADPH + H+ + Betaine aldehyde | cytosol | 1.1.1.-, 1.1.1.1 | 1256198_._3_._peg_._1156 or 1256198_._3_._peg_._156 | -
rxn10770_c: choline dehydrogenase | NAD + Choline <=> NADH + H+ + Betaine aldehyde | cytosol | 1.1.1.1 | 1256198_._3_._peg_._1156 or 1256198_._3_._peg_._156 | -
rxn00742_c: L-cystathionine cysteine-lyase (deaminating; 2-oxobutanoate-forming) | H2O + Cystathionine => NH3 + L-Cysteine + 2-Oxobutyrate | cytosol | 4.4.1.1 | 1256198_._3_._peg_._1792 | -
rxn00270_c: S-Adenosyl-L-methionine:glycine N-methyltransferase | S-Adenosyl-homocysteine + H+ + Sarcosine => S-Adenosyl-L-methionine + Glycine | cytosol | 2.1.1.156, 2.1.1.162, 2.1.1.20 | - | -
rxn00692_c: 5,10-Methylenetetrahydrofolate:glycine hydroxymethyltransferase | H2O + Glycine + 5-10-Methylenetetrahydrofolate <=> L-Serine + Tetrahydrofolate | cytosol | 2.1.2.1 | 1256198_._3_._peg_._248 | -
rxn00165_c: L-serine ammonia-lyase | L-Serine => NH3 + Pyruvate | cytosol | 4.2.1.13, 4.3.1.17, 4.3.1.19 | 1256198_._3_._peg_._1786 | -
rxn01964_c: L-serine hydro-lyase [adding 1-C-(indol-3-yl)glycerol 3-phosphate; L-tryptophan and glyceraldehyde-3-phosphate-forming] | L-Serine + Indoleglycerol phosphate => H2O + L-Tryptophan + Glyceraldehyde3-phosphate | cytosol | 4.2.1.20 | 1256198_._3_._peg_._330 and 1256198_._3_._peg_._331 | -
rxn06600_c: S-aminomethyldihydrolipoylprotein:(6S)-tetrahydrofolate aminomethyltransferase (ammonia-forming) | Tetrahydrofolate + S-Aminomethyldihydrolipoylprotein => NH3 + 5-10-Methylenetetrahydrofolate + Dihydrolipolprotein | cytosol | 2.1.2.10 | 1256198_._3_._peg_._264 or 1256198_._3_._peg_._915 | -
rxn06493_c: dihydrolipoylprotein:NAD+ oxidoreductase | NAD + Dihydrolipolprotein <=> NADH + H+ + Lipoylprotein | cytosol | 1.8.1.4 | 1256198_._3_._peg_._264 or 1256198_._3_._peg_._264 | -